# Galactose metabolism - Clostridium botulinum F Langeland
KEGG pathway cbf00052
Organism: Clostridium botulinum F Langeland (Prokaryotes > Bacteria > Clostridia > Clostridium)
Projected from a reference pathway through KEGG orthologs, so not all of it need apply to this organism.
Class: Metabolism > Carbohydrate metabolism

UDP-Galf biosynthesis, UDP-Glc => UDP-Galf (module M01004, complete in this genome)
1. UDP-glucose <=> UDP-alpha-D-galactose (R00291, EC 5.1.3.2). Catalysed by UDP-glucose 4-epimerase: galE (CLI_2829), CLI_2744, CLI_2142.
2. UDP-alpha-D-galactose <=> UDP-alpha-D-galactofuranose (R00505, EC 5.4.99.9). Catalysed by UDP-galactopyranose mutase: glf (CLI_2750).

Further reactions
  D-Tagatose 6-phosphate <=> D-Tagatose 1,6-bisphosphate. D-Tagatose 6-phosphate + ATP <=> D-Tagatose 1,6-bisphosphate + ADP (R03236, EC 2.7.1.11). Catalysed by 6-phosphofructokinase 1: pfkA (CLI_3557).
  D-Tagatose 1,6-bisphosphate <=> Glycerone phosphate + D-Glyceraldehyde 3-phosphate (R01069, EC 4.1.2.40). Catalysed by tagatose 1,6-diphosphate aldolase GatY/KbaY: CLI_2060.
  D-Tagatose 6-phosphate <=> D-Tagatose 1,6-bisphosphate. CTP + D-Tagatose 6-phosphate <=> CDP + D-Tagatose 1,6-bisphosphate (R03237, EC 2.7.1.11). Catalysed by 6-phosphofructokinase 1: pfkA.
  D-Tagatose 6-phosphate <=> D-Tagatose 1,6-bisphosphate. UTP + D-Tagatose 6-phosphate <=> UDP + D-Tagatose 1,6-bisphosphate (R03238, EC 2.7.1.11). Catalysed by 6-phosphofructokinase 1: pfkA.
  D-Tagatose 6-phosphate <=> D-Tagatose 1,6-bisphosphate. ITP + D-Tagatose 6-phosphate <=> IDP + D-Tagatose 1,6-bisphosphate (R03239, EC 2.7.1.11). Catalysed by 6-phosphofructokinase 1: pfkA.
  alpha-D-Glucose <=> alpha-D-Glucose 6-phosphate. ATP + alpha-D-Glucose <=> ADP + alpha-D-Glucose 6-phosphate (R01786, EC 2.7.1.2). Catalysed by glucokinase: CLI_1683.
  Sucrose => D-Glucose + D-Fructose. Sucrose + H2O <=> D-Fructose + D-Glucose (R00801, EC 3.2.1.20). Catalysed by alpha-glucosidase: CLI_1684.
  D-Glucose 1-phosphate <=> UDP-glucose. UTP + D-Glucose 1-phosphate <=> Diphosphate + UDP-glucose (R00289, EC 2.7.7.9). Catalysed by UTP--glucose-1-phosphate uridylyltransferase: galU (CLI_3172).
  D-Glucose 1-phosphate <=> alpha-D-Glucose 6-phosphate (R00959, EC 5.4.2.2). Catalysed by phosphoglucomutase: CLI_3174, CLI_3864.

Modules complete in this genome
  UDP-Galf biosynthesis, UDP-Glc => UDP-Galf (M01004)
